Reduced_model_CF_ZeLa_P2_Bio147 (LewisLabUCSD/iCHO3K): BETA-ALANINE METABOLISM
Organism: an organism or community that the file does not name
7 reactions and 17 genes.

1. Aminobutyraldehyde dehydrogenase (mitochondrial), EC 1.2.1.-, 1.2.1.19, 1.2.1.3
   h2o + nicotinamide adenine dinucleotide + 4-aminobutanal => 2 proton + nicotinamide adenine dinucleotide - reduced + 4-aminobutanoate  (mitochondrion)
   Genes: Aldh2

2. beta-Aminopropion aldehyde:NAD+ oxidoreductase
   h2o + nicotinamide adenine dinucleotide + beta-aminopropion aldehyde => 2 proton + nicotinamide adenine dinucleotide - reduced + beta-alanine  (cytosol)
   Genes: LOC100757658 or Aldh7a1 or Aldh9a1 or Aldh1b1 or Aldh1a2 or LOC100761706

3. carnosine synthase
   atp c10h12n5o13p3 + beta-alanine + l-histidine => proton + phosphate + adp c10h12n5o10p2 + l-carnosine  (cytosol)
   Genes: Carns1

4. Nalpha-(beta-alanyl)-L-histidine hydrolase IR
   h2o + l-carnosine => beta-alanine + l-histidine  (cytosol)
   Genes: Cndp1 or Cndp2

5. Propenoyl-CoA hydrolase (m), EC 4.2.1.116, 4.2.1.17
   h2o + acryloyl-coa(4-) => 3-hydroxypropionyl-coa  (mitochondrion)
   Genes: Echs1 or (Hadha and Hadhb) or Auh or Ehhadh

6. 3-hydroxyisobutyryl-Coenzyme A hydrolase (mitochondrial), EC 3.1.2.4
   h2o + 3-hydroxypropionyl-coa => coenzyme a + proton + 3-hydroxypropanoate  (mitochondrion)
   Genes: Hibch

7. Spermidine:(acceptor) oxidoreductase
   h2o + o2 + spermidine => hydrogen peroxide + 4-aminobutanal + 1 3 diaminopropane c3h12n2  (cytosol)
   Genes: Smox

Genes: Aldh2, LOC100757658, Aldh7a1, Aldh9a1, Aldh1b1, Aldh1a2, LOC100761706, Carns1, Cndp1, Cndp2, Echs1, Hadha, Hadhb, Auh, Ehhadh, Smox, Hibch